SRR9206002.asm1 (Gibbons-Lab/2021_microbiome_course_data): Glycine, serine and threonine metabolism
Organism: an organism or community that the file does not name
8 reactions and 10 genes.
The model file names no subsystems; reactions are grouped by the subsystem or pathway that their identifiers have in BiGG, VMH, KEGG or MetaCyc, so a group may be only a fragment of its pathway.

1. CHOLD3
   Choline + NADP+ -> Betaine aldehyde + H+ + NADPH  (cytosol)
   Genes: k141_15_130

2. DABAAT, EC 2.6.1.76
   L-2,4-Diaminobutanoate + 2-Oxoglutarate + H+ -> L-Aspartate 4-semialdehyde + L-Glutamate  (cytosol)
   Genes: k141_25_178

3. Glycine-cleavage complex, EC 1.4.4.2
   Glycine + H+ + Lipoylprotein S2X -> S Aminomethyldihydrolipoylprotein CH6NS2X + CO2  (cytosol)
   Genes: k141_25_147 or (k141_25_147 and k141_25_148) or (k141_25_147 and k141_25_148 and k141_43_35)

4. 2-Oxobutanoate dehydrogenase, cytosolic
   2-Oxobutanoate + CoA + NAD+ -> CO2 + NADH + Propanoyl-CoA  (cytosol)
   Genes: (k141_43_33 and k141_7_96) or (k141_43_33 and k141_43_35 and k141_7_96)

5. SERDA
   L-Serine -> 2-aminoprop-2-enoate + H2O + H+  (cytosol)
   Genes: k141_1_17

6. APDH
   2-aminoprop-2-enoate + H2O + H+ -> Ammonium + Pyruvate  (cytosol)

7. Serine racemase, EC 5.1.1.10, 5.1.1.18
   L-Serine <-> D-Serine  (cytosol)
   Genes: k141_15_70

8. L-serine ammonia-lyase, EC 4.3.1.15, 4.3.1.17, 4.3.1.19
   L-Serine -> H+ + Ammonia + Pyruvate  (cytosol)
   Genes: k141_16_2

Genes: k141_15_130, k141_25_178, k141_25_147, k141_25_148, k141_43_35, k141_43_33, k141_7_96, k141_1_17, k141_15_70, k141_16_2